CH (cumbof/muODE): guanine and guanosine salvage
Organism: an organism or community that the file does not name
18 reactions and 2 genes.

1. Adenosine:phosphate alpha-D-ribosyltransferase, EC 2.4.2.1
   Phosphate + Adenosine <-> Adenine + Ribose 1-phosphate  (cytosol)
   Genes: CP036523_1_1600
   KEGG R01561; MetaNetX MNXR103343

2. AMP:diphosphate phospho-D-ribosyltransferase, EC 2.4.2.7
   PRPP + Adenine -> PPi + H+ + AMP  (cytosol)
   Genes: CP036523_1_1792
   KEGG R00190; MetaNetX MNXR95482

3. Deoxyadenosine:orthophosphate ribosyltransferase, EC 2.4.2.1
   Phosphate + Deoxyadenosine <-> Adenine + deoxyribose-1-phosphate  (cytosol)
   Genes: CP036523_1_1600
   KEGG R02557; MetaNetX MNXR103344

4. Deoxyguanosine:orthophosphate ribosyltransferase, EC 2.4.2.1
   Phosphate + Deoxyguanosine <-> Guanine + deoxyribose-1-phosphate  (cytosol)
   Genes: CP036523_1_1600
   KEGG R01969; MetaNetX MNXR103346

5. GMP:diphosphate 5-phospho-alpha-D-ribosyltransferase, EC 2.4.2.7
   PRPP + Guanine -> PPi + H+ + GMP  (cytosol)
   Genes: CP036523_1_1792
   KEGG R01229; MetaNetX MNXR100409

6. guanosine:phosphate alpha-D-ribosyltransferase, EC 2.4.2.1
   Phosphate + Guanosine <-> Ribose 1-phosphate + Guanine  (cytosol)
   Genes: CP036523_1_1600
   KEGG R02147; MetaNetX MNXR103345

7. inosine:phosphate alpha-D-ribosyltransferase, EC 2.4.2.1
   Phosphate + Inosine <-> Ribose 1-phosphate + HYXN  (cytosol)
   Genes: CP036523_1_1600
   KEGG R01863; MetaNetX MNXR103347

8. IMP:diphosphate phospho-D-ribosyltransferase, EC 2.4.2.8
   PRPP + HYXN -> PPi + H+ + IMP  (cytosol)
   KEGG R01132; MetaNetX MNXR100752

9. Deoxyinosine:orthophosphate ribosyltransferase, EC 2.4.2.1
   Phosphate + Deoxyinosine <-> HYXN + deoxyribose-1-phosphate  (cytosol)
   Genes: CP036523_1_1600
   KEGG R02748; MetaNetX MNXR103348

10. deoxyuridine:orthophosphate 2-deoxy-D-ribosyltransferase, EC 2.4.2.1
   Phosphate + Deoxyuridine <-> Uracil + deoxyribose-1-phosphate  (cytosol)
   Genes: CP036523_1_1600
   KEGG R02484; MetaNetX MNXR97818

11. purine-nucleoside:phosphate ribosyltransferase, EC 2.4.2.1
   Phosphate + Nebularine <-> Ribose 1-phosphate + Purine  (cytosol)
   Genes: CP036523_1_1600
   KEGG R08368; MetaNetX MNXR103350

12. N-Ribosylnicotinamide:orthophosphate ribosyltransferase, EC 2.4.2.1
   Phosphate + N-Ribosylnicotinamide -> H+ + Ribose 1-phosphate + Nicotinamide  (cytosol)
   Genes: CP036523_1_1600
   KEGG R02294; MetaNetX MNXR103048

13. Nicotinate D-ribonucleoside:orthophosphate ribosyltransferase, EC 2.4.2.1
   Phosphate + Nicotinate D-ribonucleoside -> H+ + Ribose 1-phosphate + Niacin  (cytosol)
   Genes: CP036523_1_1600
   KEGG R02295; MetaNetX MNXR102011

14. Xanthosine:orthophosphate ribosyltransferase, EC 2.4.2.1
   Phosphate + Xanthosine -> Ribose 1-phosphate + XAN  (cytosol)
   Genes: CP036523_1_1600
   KEGG R02297; MetaNetX MNXR103349

15. XMP:pyrophosphate phosphoribosyltransferase, EC 2.4.2.22
   PRPP + XAN -> PPi + H+ + XMP  (cytosol)
   KEGG R02142; MetaNetX MNXR105243

16. 6-thioinosine 5'-monophosphate:diphosphate phospho-D-ribosyltransferase, EC 2.4.2.8
   PRPP + Mercaptopurine <-> PPi + 6-Thioinosine 5'-monophosphate  (cytosol)
   KEGG R08237; MetaNetX MNXR95099

17. 6-methylthiopurine 5'-monophosphate ribonucleotide:diphosphate phospho-D-ribosyltransferase, EC 2.4.2.8
   PRPP + 6-Methylmercaptopurine -> PPi + 6-Methylthioinosine-5'-monophosphate  (cytosol)
   KEGG R08238; MetaNetX MNXR111796

18. 6-thioguanosine monophosphate:diphosphate phospho-D-ribosyltransferase, EC 2.4.2.8
   PRPP + Thioguanine <-> PPi + 6-Thioguanosine monophosphate  (cytosol)
   KEGG R08245; MetaNetX MNXR104799